leucine biosynthesis in an organism or community that the file does not name
Subsystem of Model Exported from COBRA Toolbox (emilpaulitz/PCM), a genome-scale metabolic model of an organism or community that the file does not name. It holds 10 reactions and 12 genes.

1. 2-ISOPROPYLMALATESYN-RXN:NIL, EC 2.3.3.13
   H2O + 2-KETO-ISOVALERATE + ACETYL-COA => H+ + 3-CARBOXY-3-HYDROXY-ISOCAPROATE + CO-A  (light_Plastid)
   Genes: COBRAProtein95 or COBRAProtein96 or COBRAProtein94 or COBRAProtein93

2. 3-ISOPROPYLMALISOM-RXN:NIL, EC 4.2.1.33
   3-CARBOXY-3-HYDROXY-ISOCAPROATE => CPD-9451 + H2O  (light_Plastid)
   Genes: COBRAProtein137 or COBRAProtein136 or COBRAProtein111 or COBRAProtein135 or COBRAProtein112

3. RXN-8991:NIL, EC 4.2.1.33
   CPD-9451 + H2O => 2-D-THREO-HYDROXY-3-CARBOXY-ISOCAPROATE  (light_Plastid)
   Genes: COBRAProtein137 or COBRAProtein136 or COBRAProtein111 or COBRAProtein135 or COBRAProtein112

4. 3-ISOPROPYLMALDEHYDROG-RXN:3-isopropylmalate dehydrogenase, EC 1.1.1.85
   NAD + 2-D-THREO-HYDROXY-3-CARBOXY-ISOCAPROATE => H+ + NADH + CPD-7100  (light_Plastid)
   Genes: COBRAProtein495 or COBRAProtein494 or COBRAProtein496

5. RXN-7800:NIL
   H+ + CPD-7100 => 2K-4CH3-PENTANOATE + CARBON-DIOXIDE  (light_Plastid)

6. 2-ISOPROPYLMALATESYN-RXN:NIL, EC 2.3.3.13
   H2O + 2-KETO-ISOVALERATE + ACETYL-COA => H+ + 3-CARBOXY-3-HYDROXY-ISOCAPROATE + CO-A  (dark_Plastid)
   Genes: COBRAProtein95 or COBRAProtein96 or COBRAProtein94 or COBRAProtein93

7. 3-ISOPROPYLMALISOM-RXN:NIL, EC 4.2.1.33
   3-CARBOXY-3-HYDROXY-ISOCAPROATE => CPD-9451 + H2O  (dark_Plastid)
   Genes: COBRAProtein137 or COBRAProtein136 or COBRAProtein111 or COBRAProtein135 or COBRAProtein112

8. RXN-8991:NIL, EC 4.2.1.33
   CPD-9451 + H2O => 2-D-THREO-HYDROXY-3-CARBOXY-ISOCAPROATE  (dark_Plastid)
   Genes: COBRAProtein137 or COBRAProtein136 or COBRAProtein111 or COBRAProtein135 or COBRAProtein112

9. 3-ISOPROPYLMALDEHYDROG-RXN:3-isopropylmalate dehydrogenase, EC 1.1.1.85
   NAD + 2-D-THREO-HYDROXY-3-CARBOXY-ISOCAPROATE => H+ + NADH + CPD-7100  (dark_Plastid)
   Genes: COBRAProtein495 or COBRAProtein494 or COBRAProtein496

10. RXN-7800:NIL
   H+ + CPD-7100 => 2K-4CH3-PENTANOATE + CARBON-DIOXIDE  (dark_Plastid)

Genes: COBRAProtein95, COBRAProtein96, COBRAProtein94, COBRAProtein93, COBRAProtein137, COBRAProtein136, COBRAProtein111, COBRAProtein135, COBRAProtein112, COBRAProtein495, COBRAProtein494, COBRAProtein496